One subsystem of KBase model GCF_000092785.1, a genome-scale metabolic model of Waddlia chondrophila WSU 86-1044: 11 reactions and 9 genes.
The model file names no subsystems; reactions are grouped by the subsystem or pathway that their identifiers have in BiGG, VMH, KEGG or MetaCyc, so a group may be only a fragment of its pathway.

1. (S)-malate:NAD+ oxidoreductase, EC 1.1.1.299, 1.1.1.37
   NAD + L-Malate ⇌ NADH + Oxaloacetate + H+  (cytosol)
   Genes: WCW_RS05995

2. acetyl-CoA:oxaloacetate C-acetyltransferase (thioester-hydrolysing), EC 2.3.3.1, 2.3.3.16, 2.3.3.3
   H2O + Acetyl-CoA + Oxaloacetate → CoA + H+ + Citrate  (cytosol)
   Genes: WCW_RS05990

3. citrate hydro-lyase (cis-aconitate-forming), EC 4.2.1.3, 4.2.1.4
   Citrate ⇌ H2O + cis-Aconitate  (cytosol)
   Genes: WCW_RS04320

4. isocitrate hydro-lyase (cis-aconitate-forming), EC 4.2.1.3
   Isocitrate ⇌ H2O + cis-Aconitate  (cytosol)
   Genes: WCW_RS04320

5. Succinate:CoA ligase (ADP-forming), EC 6.2.1.5
   ATP + CoA + Succinate ⇌ ADP + Phosphate + Succinyl-CoA  (cytosol)
   Genes: WCW_RS02040 and WCW_RS02045

6. succinyl-CoA:enzyme N6-(dihydrolipoyl)lysine S-succinyltransferase, EC 2.3.1.61
   Succinyl-CoA + Dihydrolipoamide ⇌ CoA + S-Succinyldihydrolipoamide  (cytosol)
   Genes: WCW_RS04835

7. 3-Carboxy-1-hydroxypropyl-ThPP:lipoamde, EC 1.2.4.2
   Lipoamide + 3-Carboxy-1-hydroxypropyl-ThPP ⇌ TPP + S-Succinyldihydrolipoamide  (cytosol)
   Genes: WCW_RS04830

8. 2-Oxoglutarate:Thiamin diphosphate 2-oxidoreductase(decarboxylating, EC 1.2.4.2
   2-Oxoglutarate + TPP + H+ → CO2 + 3-Carboxy-1-hydroxypropyl-ThPP  (cytosol)
   Genes: WCW_RS04830

9. (S)-malate hydro-lyase (fumarate-forming), EC 4.2.1.2
   L-Malate ⇌ H2O + Fumarate  (cytosol)
   Genes: WCW_RS02920

10. Isocitrate:NADP+ oxidoreductase (decarboxylating), EC 1.1.1.42
   NADP + Isocitrate ⇌ NADPH + H+ + Oxalosuccinate  (cytosol)
   Genes: WCW_RS08325

11. oxalosuccinate carboxy-lyase (2-oxoglutarate-forming), EC 1.1.1.42, 4.1.1.-
   H+ + Oxalosuccinate → CO2 + 2-Oxoglutarate  (cytosol)
   Genes: WCW_RS08325

Genes: WCW_RS08325, WCW_RS04830, WCW_RS04835, WCW_RS05995, WCW_RS02040, WCW_RS02045, WCW_RS02920, WCW_RS04320, WCW_RS05990

Subsystem: Citrate cycle (TCA cycle)